Phenylalanine, tyrosine and tryptophan biosynthesis in Gardnerella vaginalis
Subsystem of 2702.168 (emmamglass/ProbioticsAndWomensHealth), a genome-scale metabolic model of Gardnerella vaginalis. It holds 13 reactions and 15 genes.
The model file names no subsystems; reactions are grouped by the subsystem or pathway that their identifiers have in BiGG, VMH, KEGG or MetaCyc, so a group may be only a fragment of its pathway.
Identifiers like gvg:HMPREF0421_21086 are KEGG genes, often of other species, which seem to stand in for this genome's matching genes.

- Shikimate + ATP <=> 3-phosphoshikimate + ADP + H+ in the cytosol. ATP:shikimate 3-phosphotransferase (EC 2.7.1.71), encoded by gvg:HMPREF0421_21086.
- Phosphoenolpyruvate + 3-phosphoshikimate => 5-O--1-Carboxyvinyl-3-phosphoshikimate + Phosphate in the cytosol. 3-Phosphoshikimate 1-Carboxyvinyltransferase (EC 2.5.1.19), encoded by gvg:HMPREF0421_20573.
- 5-O--1-Carboxyvinyl-3-phosphoshikimate => Phosphate + Chorismate in the cytosol. Chorismate Synthase (EC 4.2.3.5), encoded by gvh:HMPREF9231_0449.
- Chorismate => Prephenate in the cytosol. Chorismate Mutase (EC 5.4.99.5), encoded by gvg:HMPREF0421_21122 or gvh:HMPREF9231_1339.
- Prephenate + H+ => Phenylpyruvate + H2O + CO2 in the cytosol. Prephenate Dehydratase (EC 4.2.1.51, 4.2.1.91), encoded by gvg:HMPREF0421_21122 or vow:A9237_17550 or vbr:A6E01_16510 or exm:U719_06275 or bbay:A4V04_08065.
- NAD + Prephenate => p-hydroxyphenylpyruvate + NADH + CO2 in the cytosol. Prephenate Dehydrogenase (EC 1.3.1.12), encoded by gvh:HMPREF9231_0416.
- Pretyrosine + H+ => L-Phenylalanine + H2O + CO2 in the cytosol. L-Arogenate hydro-lyase (decarboxylating) (EC 4.2.1.51, 4.2.1.91), encoded by gvg:HMPREF0421_21122 or vow:A9237_17550 or vbr:A6E01_16510 or exm:U719_06275 or bbay:A4V04_08065.
- Anthranilate + PRPP => PPi + H+ + N-5-phosphoribosyl-anthranilate in the cytosol. ANPRT (EC 2.4.2.18), encoded by daa:AKL17_1428.
- N-5-phosphoribosyl-anthranilate <=> 1-(2-carboxyphenylamino)-1-deoxyribulose 5-phosphate in the cytosol. Pra Isomerase (EC 5.3.1.24), encoded by arf:AR1Y2_1678.
- H2O + Phosphoenolpyruvate + D-Erythrose4-phosphate => Phosphate + DAHP in the cytosol. Dahpsyn-Rxn.N (EC 2.5.1.54, 4.1.2.15), encoded by gvg:HMPREF0421_20347.
- DAHP => 5-Dehydroquinate + Phosphate in the cytosol. 3-Dehydroquinate-Synthase-Rxn.D (EC 4.2.3.4), encoded by gvg:HMPREF0421_21086.
- 5-Dehydroquinate <=> 3-Dehydroshikimate + H2O in the cytosol. 3-DEHYDROQUINATE-DEHYDRATASE-RXN (EC 4.2.1.10), encoded by gvh:HMPREF9231_0451.
- NADP + Shikimate <=> NADPH + H+ + 3-Dehydroshikimate in the cytosol. Shikimate 5-Dehydrogenase (EC 1.1.1.25, 1.1.1.282), encoded by gvg:HMPREF0421_20764.